EMBL GEMs Aureimonas ureilytica DSM 18598 NBRC 106430: Arginine and proline metabolism
Organism: Aureimonas ureilytica DSM 18598 NBRC 106430
25 reactions and 29 genes.
The model file names no subsystems; reactions are grouped by the subsystem or pathway that their identifiers have in BiGG, VMH, KEGG or MetaCyc, so a group may be only a fragment of its pathway.

1. Acetylornithine deacetylase, EC 3.5.1.16
   N2-Acetyl-L-ornithine + H2O -> Acetate + Ornithine  (cytosol)
   Genes: WP_019994520.1

2. Ornithine carbamoyltransferase, EC 2.1.3.3
   Carbamoyl phosphate + Ornithine <-> L-Citrulline + H+ + Phosphate  (cytosol)
   Genes: WP_019998198.1

3. Argininosuccinate synthase, EC 6.3.4.5
   L-Aspartate + ATP + L-Citrulline -> AMP + N(omega)-(L-Arginino)succinate + H+ + Diphosphate  (cytosol)
   Genes: WP_019994826.1 or WP_019996506.1

4. Argininosuccinate lyase, EC 4.3.2.1
   N(omega)-(L-Arginino)succinate <-> L-Arginine + Fumarate  (cytosol)
   Genes: WP_019995827.1

5. Ornithine Decarboxylase, EC 4.1.1.17
   H+ + Ornithine -> CO2 + Putrescine  (cytosol)
   Genes: WP_019996763.1 or WP_019997071.1 or WP_019998408.1

6. Putrescine Transaminase, EC 2.6.1.82
   2-Oxoglutarate + Putrescine -> 4-Aminobutanal + L-Glutamate  (cytosol)
   Genes: WP_019996378.1

7. Aminobutyraldehyde dehydrogenase, EC 1.2.1.3
   4-Aminobutanal + H2O + NAD+ -> 4-Aminobutanoate + 2 H+ + NADH  (cytosol)
   Genes: WP_019995869.1 or WP_019997454.1

8. 4-aminobutyrate transaminase, EC 2.6.1.19
   4-Aminobutanoate + 2-Oxoglutarate -> L-Glutamate + Succinic semialdehyde  (cytosol)
   Genes: WP_019998199.1

9. N-acetylglutamate synthase, EC 2.3.1.1
   Acetyl-CoA + L-Glutamate -> N-Acetyl-L-glutamate + CoA + H+  (cytosol)
   Genes: WP_019995783.1

10. Acetylglutamate kinase, EC 2.7.2.8
   N-Acetyl-L-glutamate + ATP -> N-Acetyl-L-glutamyl 5-phosphate + ADP  (cytosol)
   Genes: WP_019996059.1

11. N-acetyl-g-glutamyl-phosphate reductase, EC 1.2.1.38
   N-Acetyl-L-glutamate 5-semialdehyde + NADP+ + Phosphate <-> N-Acetyl-L-glutamyl 5-phosphate + H+ + NADPH  (cytosol)
   Genes: WP_019996321.1

12. Acetylornithine transaminase, EC 2.6.1.11
   N2-Acetyl-L-ornithine + 2-Oxoglutarate <-> N-Acetyl-L-glutamate 5-semialdehyde + L-Glutamate  (cytosol)
   Genes: WP_019998199.1

13. N-acetylornithine deacetylase
   N-Acetyl-L-glutamate 5-semialdehyde + H2O -> Acetate + L-Glutamate 5-semialdehyde  (cytosol)
   Genes: WP_019994520.1

14. L-glutamate 5-semialdehyde dehydratase (spontaneous)
   L-Glutamate 5-semialdehyde -> 1-Pyrroline-5-carboxylate + H+ + H2O  (cytosol)
   Genes: none (spontaneous)

15. 1-pyrroline-5-carboxylate dehydrogenase, EC 1.5.1.12
   1-Pyrroline-5-carboxylate + 2 H2O + NAD+ -> L-Glutamate + H+ + NADH  (cytosol)
   Genes: WP_019997848.1

16. Glutamate 5-kinase, EC 2.7.2.11
   ATP + L-Glutamate -> ADP + L-Glutamate 5-phosphate  (cytosol)
   Genes: WP_019994900.1

17. Glutamate-5-semialdehyde dehydrogenase, EC 1.2.1.41
   L-Glutamate 5-phosphate + H+ + NADPH -> L-Glutamate 5-semialdehyde + NADP+ + Phosphate  (cytosol)
   Genes: WP_019994899.1

18. Pyrroline-5-carboxylate reductase, EC 1.5.1.2
   1-Pyrroline-5-carboxylate + 2 H+ + NADPH -> NADP+ + L-Proline  (cytosol)
   Genes: WP_019997892.1

19. Proline dehydrogenase, EC 1.5.99.8
   FAD + L-Proline -> 1-Pyrroline-5-carboxylate + FADH2 + H+  (cytosol)
   Genes: WP_019997848.1

20. Succinate-semialdehyde dehydrogenase (NAD), EC 1.2.1.24
   H2O + NAD+ + Succinic semialdehyde -> 2 H+ + NADH + Succinate  (cytosol)
   Genes: WP_019997518.1 or WP_026358216.1

21. Succinate-semialdehyde dehydrogenase (NADP), EC 1.2.1.79
   H2O + NADP+ + Succinic semialdehyde -> 2 H+ + NADPH + Succinate  (cytosol)
   Genes: WP_019996638.1 or WP_019996796.1 or WP_026358216.1

22. Ornithine transaminase, EC 2.6.1.13
   2-Oxoglutarate + Ornithine -> L-Glutamate + L-Glutamate 5-semialdehyde  (cytosol)
   Genes: WP_019996378.1

23. Agmatinase, EC 3.5.3.11
   Agmatine + H2O -> Putrescine + Urea  (cytosol)
   Genes: WP_019996320.1

24. Aminopeptidase (pro-gly)
   H2O + L-Prolinylglycine -> Glycine + L-Proline  (cytosol)
   Genes: WP_019995664.1 or WP_019996104.1 or WP_026358516.1

25. Carbamoyl-phosphate synthase (glutamine-hydrolysing), EC 6.3.5.5
   2 ATP + L-Glutamine + H2O + Bicarbonate -> 2 ADP + Carbamoyl phosphate + L-Glutamate + 2 H+ + Phosphate  (cytosol)
   Genes: WP_019997932.1 or WP_026358727.1 or (WP_019997932.1 and WP_026358727.1)